iCTH667 (maranasgroup/iCTH669): Amino sugar and nucleotide sugar metabolism
Organism: an organism or community that the file does not name
7 reactions and 8 genes.
The model file names no subsystems; reactions are grouped by the subsystem or pathway that their identifiers have in BiGG, VMH, KEGG or MetaCyc, so a group may be only a fragment of its pathway.

1. UTP:N-acetyl-alpha-D-glucosamine-1-phosphate uridylyltransferase, EC 2.7.7.23
   N Acetyl D glucosamine1 phosphate c + UTP_c -> PPi_c + UDP N acetylglucosamine c  (cytosol)
   Genes: CLO1313_RS01110_CDS_1 [CLO1313_RS01110]

2. UDP-glucuronate 5-epimerase, EC 5.1.3.12
   UDPglucuronate_c <-> UDP-L-iduronate  (cytosol)
   Genes: CLO1313_RS10115_CDS_1 [CLO1313_RS10115] or CLO1313_RS04570_CDS_1 [CLO1313_RS04570]

3. CTP:N-glycoloylneuraminate cytidylyltransferase, EC 2.7.7.43
   NeuNGc + CTP_c -> CMP-NeuNGc + H plus c + PPi_c  (cytosol)
   Genes: CLO1313_RS01160_CDS_1 [CLO1313_RS01160]

4. UDP-N-acetylmuramate:NAD+ oxidoreductase, EC 1.1.1.158
   H plus c + NADH_c + UDP N acetylglucosamine enolpyruvate c -> NAD_c + UDP MurNAc c  (cytosol)
   Genes: CLO1313_RS10735_CDS_1 [CLO1313_RS10735]

5. UDP-N-acetyl-D-galactosamine dehydrogenase, EC 1.1.1.-
   H2O_c + 2 NAD_c + UDP N acetyl D galactosamine c <-> 3 H plus c + 2 NADH_c + UDP N acetyl D galactosaminuronic acid c  (cytosol)
   Genes: CLO1313_RS15260_CDS_1 [CLO1313_RS15260]

6. CDP 4 dehydro 6 deoxyglucose reductase (NADP), EC 1.17.1.1
   CDP 4 dehydro 6 deoxy D glucose c + H plus c + NADPH_c -> CDP 4 dehydro 3 6 dideoxy D glucose c + H2O_c + NADP_c  (cytosol)
   Genes: CLO1313_RS00755_CDS_1 [CLO1313_RS00755]

7. D-glucosamine-6-phosphate aminohydrolase (ketol isomerizing), EC 3.5.99.6
   D Glucosamine phosphate c + H2O_c -> D fructose 6 phosphate c + NH3_c  (cytosol)
   Genes: CLO1313_RS10970_CDS_1 [CLO1313_RS10970]

Genes: CLO1313_RS01110_CDS_1, CLO1313_RS10970_CDS_1, CLO1313_RS10115_CDS_1, CLO1313_RS04570_CDS_1, CLO1313_RS10735_CDS_1, CLO1313_RS00755_CDS_1, CLO1313_RS01160_CDS_1, CLO1313_RS15260_CDS_1